One subsystem of Path2Models BMID000000142099, a genome-scale metabolic model of Ignavibacterium album (strain DSM 19864 / JCM 16511 / NBRC 101810 / Mat9-16): 2 reactions and 1 gene.
The model assigns no subsystems; reactions are grouped by the KEGG pathway of their KEGG reaction, so a group may be only a fragment of its pathway. Arrows are two-way because the pipeline did not curate directions.

- H(+) + UDP + beta-D-GalNAc-(1->4)-[alpha-Neu5Ac-(2->3)]-beta-D-Gal-(1->4)-beta-D-Glc-(1<->1')-Cer <-> UDP-N-acetyl-alpha-D-galactosamine + alpha-N-acetylneuraminyl-(2->3)-alpha-D-galactosyl-(1->4)-beta-D-glucosyl-(1<->1)-ceramide in the intracellular. (N-Acetylneuraminyl)-galactosylglucosylceramide N-acetylgalactosaminyltransferase (EC 2.4.1.165, 2.4.1.92), encoded by IALB_3183.
- H2O + beta-D-GalNAc-(1->4)-[alpha-Neu5Ac-(2->3)]-beta-D-Gal-(1->4)-beta-D-Glc-(1<->1')-Cer <-> N-acetyl-D-galactosamine + alpha-N-acetylneuraminyl-(2->3)-alpha-D-galactosyl-(1->4)-beta-D-glucosyl-(1<->1)-ceramide in the intracellular. N-Acetyl-D-galactosaminyl-(N-acetylneuraminyl)-D-galactosyl-D- glucosylceramide N-acetylhexosaminohydrolase (EC 3.2.1.52), encoded by IALB_3183.

Subsystem: Glycosphingolipid biosynthesis - ganglio series